Nucleotide salvage pathway in Corynebacteriumruchotii ATCC 33806
Subsystem of AGORA2 Corynebacteriumruchotii ATCC 33806, a genome-scale metabolic model of Corynebacteriumruchotii ATCC 33806, version 2.01. It holds 4 reactions and 4 genes.
Reactions are grouped by the subsystem they have in other AGORA2 strains.

1. Adenine Phosphoribosyltransferase, EC 2.4.2.7, 2.4.2.8
   Adenine + 5-Phospho-alpha-D-ribose 1-diphosphate → AMP + Diphosphate  (cytoplasm)
   Genes: CORMATOL_RS05325
   Rhea 16612; KEGG R00190; MetaNetX MNXR95482

2. Guanine Phosphoribosyltransferase, EC 2.4.2.22, 2.4.2.7, 2.4.2.8
   Guanine + 5-Phospho-alpha-D-ribose 1-diphosphate → GMP + Diphosphate  (cytoplasm)
   Genes: CORMATOL_RS08875
   Rhea 25427; KEGG R01229; MetaNetX MNXR100409

3. Hypoxanthine Phosphoribosyltransferase (Hypoxanthine), EC 2.4.2.8
   Hypoxanthine + 5-Phospho-alpha-D-ribose 1-diphosphate → IMP + Diphosphate  (cytoplasm)
   Genes: CORMATOL_RS08875
   Rhea 17976; KEGG R01132; MetaNetX MNXR100752

4. uracil phosphoribosyltransferase, EC 2.4.2.9
   5-Phospho-alpha-D-ribose 1-diphosphate + uracil → Diphosphate + UMP  (cytoplasm)
   Genes: (CORMATOL_RS05495 or CORMATOL_RS02405) and CORMATOL_RS05495
   KEGG R00966; MetaNetX MNXR105142